Nicotinate and nicotinamide metabolism in an organism or community that the file does not name
Subsystem of C. aerofaciens H1 (complicatedZ/CGP), a genome-scale metabolic model of an organism or community that the file does not name. It holds 10 reactions and 8 genes.
The model file names no subsystems; reactions are grouped by the subsystem or pathway that their identifiers have in BiGG, VMH, KEGG or MetaCyc, so a group may be only a fragment of its pathway.

reaction | equation | compartment | EC | gene rule | PMID
rxn00105_c0: ATP:nicotinamide-nucleotide adenylyltransferase | ATP + Nicotinamide ribonucleotide -> NAD + PPi | cytosol | 2.7.7.1, 2.7.7.18 | AGJKEOFB_00928 | -
rxn00077_c0: ATP:NAD+ 2'-phosphotransferase | ATP + NAD -> NADP + ADP + H+ | cytosol | 2.7.1.23 | AGJKEOFB_01147 | -
rxn00338_c0: L-aspartate:oxygen oxidoreductase | O2 + L-Aspartate -> H2O2 + H+ + Iminoaspartate | cytosol | 1.4.3.16 | AGJKEOFB_01970 | -
rxn02988_c0: glycerone phosphate:iminosuccinate alkyltransferase (cyclizing) | Glycerone-phosphate + Iminoaspartate -> 2 H2O + Phosphate + Quinolinate | cytosol | 2.5.1.72 | AGJKEOFB_01971 | -
rxn02402_c0: Nicotinate-nucleotide:pyrophosphate phosphoribosyltransferase (carboxylating) | H+ + PRPP + Quinolinate -> CO2 + PPi + Nicotinate ribonucleotide | cytosol | 2.4.2.19 | AGJKEOFB_01969 | -
rxn02400_c0: Nicotinate D-ribonucleotide phosphohydrolase | H2O + Nicotinate ribonucleotide -> Phosphate + Nicotinate D-ribonucleoside | cytosol | 3.1.3.5 | AGJKEOFB_00350 | -
rxn02155_c0: ATP:nicotinamide-nucleotide adenylyltransferase | ATP + Nicotinate ribonucleotide <-> PPi + Deamido-NAD | cytosol | 2.7.7.1, 2.7.7.18 | AGJKEOFB_00928 | -
rxn00138_c0: deamido-NAD+:ammonia ligase (AMP-forming) | ATP + NH3 + Deamido-NAD -> NAD + PPi + AMP + 2 H+ | cytosol | 6.3.1.5, 6.3.5.1 | AGJKEOFB_01423 | -
rxn01265_c0: Nicotinate D-ribonucleotide:diphosphate phosphoribosyltransferase | PPi + Nicotinate ribonucleotide <-> PRPP + Niacin | cytosol | 2.4.2.11 | AGJKEOFB_00831 | -
rxn08981_c0: nicotinic acid mononucleotide pyrophosphorylase | H2O + ATP + PRPP + Niacin -> ADP + Phosphate + PPi + H+ + Nicotinate ribonucleotide | cytosol | 2.4.2.11, 6.3.4.21 | AGJKEOFB_00831 | -

Genes: AGJKEOFB_01971, AGJKEOFB_00350, AGJKEOFB_01969, AGJKEOFB_00928, AGJKEOFB_00831, AGJKEOFB_01147, AGJKEOFB_01970, AGJKEOFB_01423